Fatty acid elongation in an organism or community that the file does not name
Subsystem of mit1002_rast_omegga.mdl.all_sequential_gf_bio1 (wosnat/alteromonas_curation_feb2025), a genome-scale metabolic model of an organism or community that the file does not name. It holds 19 reactions and 6 genes.
The model file names no subsystems; reactions are grouped by the subsystem or pathway that their identifiers have in BiGG, VMH, KEGG or MetaCyc, so a group may be only a fragment of its pathway.

1. (S)-3-Hydroxyhexadecanoyl-CoA:NAD+ oxidoreductase, EC 1.1.1.211, 1.1.1.35
   NAD + (S)-3-Hydroxyhexadecanoyl-CoA <-> NADH + H+ + 3-Oxopalmitoyl-CoA  (cytosol)
   Genes: 1248_gene and 1681_gene

2. myristoyl-CoA:acetylCoA C-myristoyltransferase, EC 2.3.1.155, 2.3.1.16
   CoA + 3-Oxopalmitoyl-CoA -> Acetyl-CoA + Myristoyl-CoA  (cytosol)
   Genes: 1607_gene or (1682_gene and 1247_gene)

3. butanoyl-CoA:acetyl-CoA C-butanoyltransferase, EC 2.3.1.16, 2.3.1.9
   Acetyl-CoA + Butyryl-CoA <-> CoA + 3-Oxohexanoyl-CoA  (cytosol)
   Genes: 1607_gene or (1682_gene and 1247_gene) or 1682_gene

4. (S)-Hydroxyhexanoyl-CoA:NAD+ oxidoreductase, EC 1.1.1.211, 1.1.1.35
   NAD + (S)-Hydroxyhexanoyl-CoA <-> NADH + H+ + 3-Oxohexanoyl-CoA  (cytosol)
   Genes: 1248_gene and 1681_gene

5. (S)-Hydroxydecanoyl-CoA hydro-lyase, EC 4.2.1.17, 4.2.1.74
   (S)-Hydroxydecanoyl-CoA <-> H2O + (2E)-Decenoyl-CoA  (cytosol)
   Genes: 1248_gene and 1681_gene

6. (S)-3-Hydroxydodecanoyl-CoA hydro-lyase, EC 4.2.1.17, 4.2.1.74
   (S)-3-Hydroxydodecanoyl-CoA <-> H2O + (2E)-Dodecenoyl-CoA  (cytosol)
   Genes: 1248_gene and 1681_gene

7. (S)-3-Hydroxytetradecanoyl-CoA:NAD+ oxidoreductase, EC 1.1.1.211, 1.1.1.35
   NAD + (S)-3-Hydroxytetradecanoyl-CoA <-> NADH + H+ + 3-Oxotetradecanoyl-CoA  (cytosol)
   Genes: 1248_gene and 1681_gene

8. Lauroyl-CoA:acetyl-CoA C-acyltransferase, EC 2.3.1.16
   CoA + 3-Oxotetradecanoyl-CoA -> Acetyl-CoA + Lauroyl-CoA  (cytosol)
   Genes: 1607_gene or (1682_gene and 1247_gene)

9. (S)-3-Hydroxyhexadecanoyl-CoA hydro-lyase, EC 4.2.1.17, 4.2.1.74
   (S)-3-Hydroxyhexadecanoyl-CoA <-> H2O + (2E)-Hexadecenoyl-CoA  (cytosol)
   Genes: 1248_gene and 1681_gene

10. (S)-Hydroxydecanoyl-CoA:NAD+ oxidoreductase, EC 1.1.1.211, 1.1.1.35
   NAD + (S)-Hydroxydecanoyl-CoA <-> NADH + H+ + 3-Oxodecanoyl-CoA  (cytosol)
   Genes: 1248_gene and 1681_gene

11. Octanoyl-CoA:acetyl-CoA C-acyltransferase, EC 2.3.1.16
   CoA + 3-Oxodecanoyl-CoA -> Acetyl-CoA + Octanoyl-CoA  (cytosol)
   Genes: 1607_gene or (1682_gene and 1247_gene)

12. (S)-Hydroxyoctanoyl-CoA hydro-lyase, EC 4.2.1.17, 4.2.1.74
   (S)-Hydroxyoctanoyl-CoA <-> H2O + (2E)-Octenoyl-CoA  (cytosol)
   Genes: 1248_gene and 1681_gene

13. Palmitoyl-CoA hydrolase, EC 3.1.2.2, 3.1.2.22
   H2O + Palmitoyl-CoA -> CoA + H+ + Palmitate  (cytosol)
   Genes: 1938_gene

14. (S)-3-Hydroxydodecanoyl-CoA:NAD+ oxidoreductase, EC 1.1.1.211, 1.1.1.35
   NAD + (S)-3-Hydroxydodecanoyl-CoA <-> NADH + H+ + 3-Oxododecanoyl-CoA  (cytosol)
   Genes: 1248_gene and 1681_gene

15. Decanoyl-CoA:acetyl-CoA C-acyltransferase, EC 2.3.1.16
   CoA + 3-Oxododecanoyl-CoA -> Acetyl-CoA + Decanoyl-CoA  (cytosol)
   Genes: 1607_gene or (1682_gene and 1247_gene)

16. (S)-3-Hydroxytetradecanoyl-CoA hydro-lyase, EC 4.2.1.17, 4.2.1.74
   (S)-3-Hydroxytetradecanoyl-CoA <-> H2O + (2E)-Tetradecenoyl-CoA  (cytosol)
   Genes: 1248_gene and 1681_gene

17. (S)-Hydroxyhexanoyl-CoA hydro-lyase, EC 4.2.1.17, 4.2.1.74, 4.2.1.-
   (S)-Hydroxyhexanoyl-CoA <-> H2O + (2E)-Hexenoyl-CoA  (cytosol)
   Genes: 1248_gene and 1681_gene

18. (S)-Hydroxyoctanoyl-CoA:NAD+ oxidoreductase, EC 1.1.1.211, 1.1.1.35
   NAD + (S)-Hydroxyoctanoyl-CoA <-> NADH + H+ + 3-Oxooctanoyl-CoA  (cytosol)
   Genes: 1248_gene and 1681_gene

19. Hexanoyl-CoA:acetyl-CoA C-acyltransferase, EC 2.3.1.16
   CoA + 3-Oxooctanoyl-CoA -> Acetyl-CoA + Hexanoyl-CoA  (cytosol)
   Genes: 1607_gene or (1682_gene and 1247_gene)